# Cardiolipin Biosynthesis CL(20:4(5Z,8Z,11Z,14Z)/20:3(11Z,14Z,17Z)/16:0/22:5(7Z,10Z,13Z,16Z,19Z)) (SMP0333507)

Organism: Mus musculus
Category: Metabolite Pathway / Metabolic

## Description
Cardiolipin (CL) is an important component of the inner mitochondrial membrane where it constitutes about 20% of the total lipid composition. It is essential for the optimal function of numerous enzymes that are involved in mitochondrial energy metabolism (Wikipedia). Cardiolipin biosynthesis occurs mainly in the mitochondria, but there also exists an alternative synthesis route for CDP-diacylglycerol that takes place in the endoplasmic reticulum. This second route may supplement this pathway. All membrane-localized enzymes are coloured dark green in the image. First, dihydroxyacetone phosphate (or glycerone phosphate) from glycolysis is used by the cytosolic enzyme glycerol-3-phosphate dehydrogenase [NAD(+)] to synthesize sn-glycerol 3-phosphate. Second, the mitochondrial outer membrane enzyme glycerol-3-phosphate acyltransferase esterifies an acyl-group to the sn-1 position of sn-glycerol 3-phosphate to form 1-acyl-sn-glycerol 3-phosphate (lysophosphatidic acid or LPA). Third, the enzyme 1-acyl-sn-glycerol-3-phosphate acyltransferase converts LPA into phosphatidic acid (PA or 1,2-diacyl-sn-glycerol 3-phosphate) by esterifying an acyl-group to the sn-2 position of the glycerol backbone. PA is then transferred to the inner mitochondrial membrane to continue cardiolipin synthesis. Fourth, magnesium-dependent phosphatidate cytidylyltransferase catalyzes the conversion of PA into CDP-diacylglycerol. Fifth, CDP-diacylglycerol--glycerol-3-phosphate 3-phosphatidyltransferase synthesizes phosphatidylglycerophosphate (PGP). Sixth, phosphatidylglycerophosphatase and protein-tyrosine phosphatase dephosphorylates PGP to form phosphatidylglycerol (PG). Last, cardiolipin synthase catalyzes the synthesis of cardiolipin by transferring a phosphatidyl group from a second CDP-diacylglycerol to PG. It requires a divalent metal cation cofactor.

## References
PMID 3027100, PMID 3755721, PMID 3015943, PMID 1721057, PMID 16682971, PMID 16141072